AGORA2 Streptococcus mutans TCI 169: Starch and sucrose metabolism
Organism: Streptococcus mutans TCI 169
20 reactions and 14 genes.

1. Amylomaltase (maltotriose), EC 2.4.1.25
   Maltose + maltotriose → D-glucose + Maltotetraose  (cytosol)
   Genes: K91_RS0107090

2. beta-glucosidase (methyl-alpha-D-glucoside), EC 3.2.1.21
   H2O + alpha-Methyl-D-glucoside ⇌ D-glucose + methanol  (cytosol)
   Genes: K91_RS0104390

3. beta-glucosidase, EC 3.2.1.21
   H2O + beta-Methylglucoside ⇌ D-glucose + methanol  (cytosol)
   Genes: K91_RS0104390

4. Sucrose:sucrose 1F-beta-D-fructosyltransferase
   2 Sucrose ⇌ 1F-beta-D-Fructosylsucrose + D-glucose  (cytosol)
   Genes: WP_002262097.1 or K91_RS0102070

5. Amylomaltase (maltotetraose), EC 2.4.1.25
   Maltose + Maltotetraose → D-glucose + maltopentaose  (cytosol)
   Genes: K91_RS0107090

6. Amylomaltase (maltopentaose), EC 2.4.1.25
   Maltose + maltopentaose → D-glucose + Maltohexaose  (cytosol)
   Genes: K91_RS0107090

7. Amylomaltase (maltohexaose), EC 2.4.1.25
   Maltose + Maltohexaose → D-glucose + maltoheptaose  (cytosol)
   Genes: K91_RS0107090

8. Maltodextrin phosphorylase (maltoheptaose), EC 2.4.1.1
   maltoheptaose + phosphate ⇌ D-Glucose 1-phosphate + Maltohexaose  (cytosol)
   Genes: WP_002262973.1 or K91_RS0107085

9. 3 phospho D glyceroyl phosphate alpha D glucose 1 phosphate 6 phosphotransferase
   3-Phospho-D-glyceroyl phosphate + D-Glucose 1-phosphate ⇌ 3-Phospho-D-glycerate + Alpha-D-Glucose 1,6-bisphosphate  (cytosol)
   Genes: K91_RS0105385

10. Maltodextrin phosphorylase (maltopentaose), EC 2.4.1.1
   maltopentaose + phosphate ⇌ D-Glucose 1-phosphate + Maltotetraose  (cytosol)
   Genes: K91_RS0107085 or WP_002262973.1

11. Maltodextrin phosphorylase (maltohexaose), EC 2.4.1.1
   Maltohexaose + phosphate ⇌ D-Glucose 1-phosphate + maltopentaose  (cytosol)
   Genes: K91_RS0107085 or WP_002262973.1

12. Alpha-Amylase, Extracellular (Strch1 -> Strch2)
   8 H2O + starch, structure 1 (1,6-{7[1,4-Glc], 4[1,4-Glc]}) → 8 D-glucose + starch, structure 2 (1,6-{2[1,4-Glc], [1,4-Glc]})  (extracellular space)

13. Oligo-1, 6-Glucosidase (Strch2 ->Strch3), Extracellular
   H2O + starch, structure 2 (1,6-{2[1,4-Glc], [1,4-Glc]}) → D-glucose + Maltose  (extracellular space)

14. 1,4-beta-D-Glucan glucohydrolase, EC 3.2.1.21
   cellobiose + H2O → 2 D-glucose  (cytosol)
   Genes: K91_RS0104390

15. beta-fructofuranosidase, EC 3.2.1.26
   H2O + Sucrose 6-phosphate → D-Fructose + D-Glucose 6-phosphate  (cytosol)
   Genes: K91_RS0100385

16. glycogen synthase (ADPGlc), EC 2.4.1.21
   ADP alpha-D-glucoside(2-) → ADP + Glycogen + H+  (cytosol)
   Genes: K91_RS0106960

17. glycogen phosphorylase
   Glycogen + phosphate → D-Glucose 1-phosphate  (cytosol)
   Genes: (K91_RS0107085 or WP_002262973.1) or (K91_RS0106955 or WP_002262947.1)

18. Alpha-Glucosidase, EC 3.2.1.20
   H2O + Maltose → 2 D-glucose  (cytosol)
   Genes: WP_002263582.1 or K91_RS0100505

19. maltose-6-phosphate hydrolase, EC 3.2.1.122
   H2O + Maltose 6-phosphate → D-Glucose 6-phosphate + D-glucose  (cytosol)

20. trehalose-6-phosphate hydrolase, EC 3.2.1.93
   H2O + alpha,alpha-Trehalose 6-phosphate → D-Glucose 6-phosphate + D-glucose  (cytosol)
   Genes: K91_RS0109170

Genes: K91_RS0107090, K91_RS0104390, K91_RS0100385, K91_RS0105385, K91_RS0107085, WP_002262973.1, K91_RS0106955, WP_002262947.1, K91_RS0106960, WP_002263582.1, K91_RS0100505, WP_002262097.1, K91_RS0102070, K91_RS0109170